Other glycan degradation - Escherichia coli O157:H7 Sakai (EHEC)
KEGG pathway ecs00511
Organism: Escherichia coli O157:H7 Sakai (EHEC) (Prokaryotes > Bacteria > Enterobacteria > Escherichia)
Derived from the reference map by orthology, which does not show that the pathway is active here.
Class: Metabolism > Glycan biosynthesis and metabolism

## Genes
lacZ (ECs_0397): beta-D-galactosidase [K01190; EC 3.2.1.23]
ebgA (ECs_3958): evolved beta-D-galactosidase alpha subunit [K12111; EC 3.2.1.23]
ebgC (ECs_3959): evolved beta-D-galactosidase beta subunit [K12112]
